epoxysqualene biosynthesis in Diaphorobacter nitroreducens
Subsystem of Diaphorobacter-nitroreducens (paromita98/RECONSTRUCTION-OF-GENOME-SCALE-METABOLIC-MODEL), a genome-scale metabolic model of Diaphorobacter nitroreducens. It holds 3 reactions and 1 gene.

1. Farnesyl-diphosphate:farnesyl-diphosphate farnesyltransferase (rxn00498_c0), EC 2.5.1.21
   2 Farnesyldiphosphate => PPi + H+ + Presqualene diphosphate  (cytosol)
   Genes: NZ_CP016278_1_1777729_1778679

2. presqualene-diphosphate diphosphate-lyase (reducing, squalene-forming) (rxn02062_c0), EC 2.5.1.21
   NADPH + Presqualene diphosphate => PPi + NADP + Supraene  (cytosol)
   Genes: NZ_CP016278_1_1777729_1778679

3. Squalene synthase (rxn04147_c0), EC 2.5.1.21
   NADPH + 2 Farnesyldiphosphate => 2 PPi + H+ + NADP + Supraene  (cytosol)
   Genes: NZ_CP016278_1_1777729_1778679